A KEGG organism pathway
Organism: Mycobacterium canettii CIPT 140010059 (Prokaryotes > Bacteria > Actinomycetota > Mycobacterium)
Projected from a reference pathway through KEGG orthologs, so not all of it need apply to this organism.
Only part of this genome's gene assignments is listed here.

[Reaction sequence 1]
1. Pimeloyl-[acyl-carrier protein] => 8-Amino-7-oxononanoate. Pimeloyl-[acyl-carrier protein] + L-Alanine <=> 8-Amino-7-oxononanoate + Acyl-carrier protein + CO2 (R10124, EC 2.3.1.47). Catalysed by 8-amino-7-oxononanoate synthase: bioF2 (MCAN_00311), bioF1 (MCAN_15921).
2. New starting compound: Pimeloyl-CoA => 8-Amino-7-oxononanoate. Pimeloyl-CoA + L-Alanine <=> 8-Amino-7-oxononanoate + CoA + CO2 (R03210, EC 2.3.1.47). Catalysed by 8-amino-7-oxononanoate synthase: bioF2, bioF1.
3. 8-Amino-7-oxononanoate => 7,8-Diaminononanoate. S-Adenosyl-L-methionine + 8-Amino-7-oxononanoate <=> S-Adenosyl-4-methylthio-2-oxobutanoate + 7,8-Diaminononanoate (R03231, EC 2.6.1.62). Catalysed by adenosylmethionine---8-amino-7-oxononanoate aminotransferase: bioA (MCAN_15911).
4. 7,8-Diaminononanoate => Dethiobiotin. ATP + 7,8-Diaminononanoate + CO2 <=> ADP + Orthophosphate + Dethiobiotin (R03182, EC 6.3.3.3). Catalysed by dethiobiotin synthetase: bioD (MCAN_15931).
5. Dethiobiotin => Biotin. Dethiobiotin + Sulfur donor + 2 S-Adenosyl-L-methionine + 2 e- + 2 H+ <=> Biotin + 2 L-Methionine + 2 5'-Deoxyadenosine (R01078, EC 2.8.1.6). Catalysed by biotin synthase: bioB (MCAN_15971).

[Further reactions]
- 3-Ketoglutaryl-[acp] methyl ester => 3-Hydroxyglutaryl-[acp] methyl ester. 3-Ketoglutaryl-[acp] methyl ester + NADPH + H+ <=> 3-Hydroxyglutaryl-[acp] methyl ester + NADP+ (R10116, EC 1.1.1.100). Catalysed by 3-oxoacyl-[acyl-carrier protein] reductase: fabG4 (MCAN_02491), fabG2 (MCAN_13681).
- 3-Ketopimeloyl-[acp] methyl ester => 3-Hydroxypimeloyl-[acp] methyl ester. 3-Ketopimeloyl-[acp] methyl ester + NADPH + H+ <=> 3-Hydroxypimeloyl-[acp] methyl ester + NADP+ (R10120, EC 1.1.1.100). Catalysed by 3-oxoacyl-[acyl-carrier protein] reductase: fabG4, fabG2.
- 8-Amino-7-(carboxyamino)nonanoate => Dethiobiotin. 8-Amino-7-(carboxyamino)nonanoate + ATP <=> Dethiobiotin + ADP + Orthophosphate (R12934, EC 6.3.3.3). Catalysed by dethiobiotin synthetase: bioD.
- Biotin => Biotinyl-5'-AMP. ATP + Biotin <=> Diphosphate + Biotinyl-5'-AMP (R01074, EC 6.3.4.15). Catalysed by BirA family transcriptional regulator, biotin operon repressor / biotin---[acetyl-CoA-carboxylase] ligase: birA (MCAN_33021).
- Biotinyl-5'-AMP => Holo-[carboxylase]. Biotinyl-5'-AMP + Apo-[carboxylase] <=> AMP + Holo-[carboxylase] (R05145, EC 6.3.4.15). Catalysed by BirA family transcriptional regulator, biotin operon repressor / biotin---[acetyl-CoA-carboxylase] ligase: birA.
- Biotin sulfoxide => Biotin. Biotin sulfoxide + NADPH + H+ <=> Biotin + NADP+ + H2O (R10127, EC 1.-.-.-). Catalysed by biotin/methionine sulfoxide reductase: bisC (MCAN_14581).

This pathway is Biotin metabolism - Mycobacterium canettii CIPT 140010059.
KEGG pathway mce00780
Class: Metabolism > Metabolism of cofactors and vitamins

[Modules complete in this genome]
- Biotin biosynthesis, pimeloyl-ACP/CoA => biotin (M00123)
